SRR9206441.asm1 (Gibbons-Lab/2021_microbiome_course_data): Glyoxylate and dicarboxylate metabolism
Organism: an organism or community that the file does not name
3 reactions and 5 genes.
The model file names no subsystems; reactions are grouped by the subsystem or pathway that their identifiers have in BiGG, VMH, KEGG or MetaCyc, so a group may be only a fragment of its pathway.

1. 2-dehydro-3-deoxy-phosphogluconate aldolase (DDPGA), EC 4.1.3.16, 4.1.3.42
   4 Hydroxy 2 oxoglutarate <-> Glyoxylate + Pyruvate  (cytosol)
   Genes: k141_1734_1

2. Glyoxylate oxidase (GLXO1)
   Glyoxylate + H2O + NAD+ -> 2 H+ + NADH + Oxalate  (cytosol)
   Genes: k141_1027_1

3. (3R)-3-Hydroxybutanoyl-CoA hydro-lyase (HBCHLR), EC 4.2.1.55
   (R)-3-Hydroxybutyryl-CoA <-> Crotonoyl-CoA + H2O  (cytosol)
   Genes: k141_1124_3 or k141_290_2 or k141_40_3